SQUALENE AND CHOLESTEROL SYNTHESIS in an organism or community that the file does not name
Subsystem of reduced_model_S8 (LewisLabUCSD/iCHO3K), a genome-scale metabolic model of an organism or community that the file does not name. It holds 6 reactions and 7 genes.

1. Desmosterol Reductase
   H+ + NADPH + desmosterol; 3beta-cholesta-5,24-dien-3-ol => NADP+ + chsterol c  (endoplasmic reticulum)
   Genes: Dhcr24

2. Hydroxymethylglutaryl CoA reductase (ir) in cytosol
   2 H+ + 2 NADPH + hydroxymethylglutaryl coa c27h39n7o20p3s <=> 2 NADP+ + CoA + (r)-mevalonate; 3,5-dihydroxy-3-methylvaleric acid  (cytosol)
   Genes: Hmgcr

3. mevalonate kinase (atp) cytosol
   atp c10h12n5o13p3 + (r)-mevalonate; 3,5-dihydroxy-3-methylvaleric acid => H+ + adp c10h12n5o10p2 + r 5 phosphomevalonate c6h10o7p  (cytosol)
   Genes: Mvk

4. phosphomevalonate kinase, cytosol
   atp c10h12n5o13p3 + r 5 phosphomevalonate c6h10o7p => adp c10h12n5o10p2 + r 5 diphosphomevalonate c6h10o10p2  (cytosol)
   Genes: Pmvk

5. diphosphomevalonate decarboxylase, cytosol
   atp c10h12n5o13p3 + r 5 diphosphomevalonate c6h10o10p2 => co2 + phosphate + adp c10h12n5o10p2 + isopentenyl diphosphate  (cytosol)
   Genes: Mvd

6. isopentenyl-diphosphate D-isomerase, EC 5.3.3.2
   isopentenyl diphosphate <=> dimethylallyl diphosphate  (cytosol)
   Genes: Idi2 or Idi1